One subsystem of Path2Models BMID000000140516, a genome-scale metabolic model of Cellvibrio gilvus (strain ATCC 13127 / NRRL B-14078): 40 reactions and 37 genes.
The model assigns no subsystems; reactions are grouped by the KEGG pathway of their KEGG reaction, so a group may be only a fragment of its pathway. Arrows are two-way because the pipeline did not curate directions.

reaction | equation | compartment | EC | gene rule | PMID
D-fructose-1,6-bisphosphate D-glyceraldehyde-3-phosphate-lyase (glycerone-phosphate-forming) | D-fructofuranose 1,6-bisphosphate(4-) <=> D-glyceraldehyde 3-phosphate + glycerone phosphate | intracellular | 4.1.2.13 | Celgi_2759 | -
D-glyceraldehyde-3-phosphate:NAD+ oxidoreductase (phosphorylating) | H(+) + NADH(2-) + 3-phosphonato-D-glyceroyl phosphate(4-) <=> D-glyceraldehyde 3-phosphate + NAD(+) + phosphate | intracellular | 1.2.1.12, 1.2.1.13, 1.2.1.59 | Celgi_1641 | -
D-glyceraldehyde-3-phosphate aldose-ketose-isomerase | glycerone phosphate <=> D-glyceraldehyde 3-phosphate | intracellular | 5.3.1.1 | Celgi_1643 | -
D-glyceraldehyde-3-phosphate:NADP+ oxidoreductase (phosphorylating) | H(+) + 3-phosphonato-D-glyceroyl phosphate(4-) + NADPH <=> NADP(+) + D-glyceraldehyde 3-phosphate + phosphate | intracellular | 1.2.1.13, 1.2.1.59 | Celgi_1641 | -
Ethanol:NADP+ oxidoreductase | H(+) + NADPH + acetaldehyde <=> ethanol + NADP(+) | intracellular | 1.1.1.1, 1.1.1.184, 1.1.1.191, 1.1.1.2, 1.1.1.21, 1.1.1.215, 1.1.1.263, 1.1.1.265, 1.1.1.283, 1.1.1.71, 1.1.1.72, 1.1.1.79, 1.1.1.91 | Celgi_2487 | -
ethanol:NAD+ oxidoreductase | H(+) + NADH(2-) + acetaldehyde <=> ethanol + NAD(+) | intracellular | 1.1.1.1, 1.1.1.6, 1.1.1.71, 1.1.1.78 | Celgi_2487 | -
ethanol:cytochrome c oxidoreductase | 2 H(+) + 2 ferrocytochrome c + acetaldehyde <=> 2 ferricytochrome c + ethanol | intracellular | 1.1.2.8 | Celgi_2487 | -
ethanol:cytochrome c oxidoreductase | 2 H(+) + 2 a reduced cytochrome cL + acetaldehyde <=> ethanol + 2 Cytochrome cL | intracellular | 1.1.2.7 | Celgi_2487 | -
(S)-Lactate:NAD+ oxidoreductase | H(+) + NADH(2-) + pyruvate <=> (S)-lactate + NAD(+) | intracellular | 1.1.1.27 | Celgi_2023 | -
enzyme N6-(dihydrolipoyl)lysine:NAD+ oxidoreductase | H(+) + NADH(2-) + Enzyme N6-(lipoyl)lysine <=> dihydrolipoylprotein + NAD(+) | intracellular | 1.8.1.4 | Celgi_1398 or Celgi_2365 or Celgi_2508 or Celgi_1397 or Celgi_2334 or Celgi_1360 or Celgi_3089 or Celgi_3090 or Celgi_3091 | -
acetyl-CoA:enzyme N6-(dihydrolipoyl)lysine S-acetyltransferase | dihydrolipoylprotein + acetyl-CoA(4-) <=> CoA + [Dihydrolipoyllysine-residue acetyltransferase] S-acetyldihydrolipoyllysine | intracellular | 2.3.1.12 | Celgi_3089 or Celgi_1360 or Celgi_1398 or Celgi_2365 or Celgi_2508 or Celgi_3090 or Celgi_3091 | -
R03270 | H(+) + [Dihydrolipoyllysine-residue acetyltransferase] S-acetyldihydrolipoyllysine + Thiamine diphosphate <=> 2-Hydroxyethyl-ThPP + Enzyme N6-(lipoyl)lysine | intracellular | 1.2.4.1 | Celgi_1360 or Celgi_3090 or Celgi_3091 or Celgi_1398 or Celgi_2365 or Celgi_2508 or Celgi_3089 | -
pyruvate:thiamin diphosphate acetaldehydetransferase (decarboxylating) | H(+) + H(+) + pyruvate + Thiamine diphosphate <=> CO(2) + 2-Hydroxyethyl-ThPP | intracellular | 1.2.4.1, 2.2.1.6, 4.1.1.1 | Celgi_1360 or Celgi_3090 or Celgi_3091 or Celgi_2382 or Celgi_2383 or Celgi_1398 or Celgi_2365 or Celgi_2508 or Celgi_3089 | -
GTP:oxaloacetate carboxy-lyase (adding GTP;phosphoenolpyruvate-forming) | H(+) + oxaloacetate + GTP <=> CO(2) + GDP(2-) + phosphoenolpyruvate | intracellular | 4.1.1.32 | Celgi_0626 or Celgi_1195 | -
ITP:oxaloacetate carboxy-lyase (adding ITP; phosphoenolpyruvate-forming) | H(+) + CO(2) + phosphoenolpyruvate + IDP <=> ITP(3-) + oxaloacetate | intracellular | 4.1.1.32, 4.1.1.49 | Celgi_0626 or Celgi_1195 | -
ATP:oxaloacetate carboxy-lyase (transphosphorylating;phosphoenolpyruvate-forming) | CO(2) + ADP + phosphoenolpyruvate <=> ATP + oxaloacetate | intracellular | 4.1.1.49 | Celgi_0626 or Celgi_1195 | -
pyruvate:ferredoxin 2-oxidoreductase (CoA-acetylating) | H(+) + CO(2) + reduced ferredoxin + acetyl-CoA(4-) <=> CoA + oxidized ferredoxin + pyruvate | intracellular | 1.2.7.-, 1.2.7.1 | Celgi_1360 or Celgi_1398 or Celgi_1480 or Celgi_2365 or Celgi_2508 or Celgi_3089 or Celgi_3090 or Celgi_3091 | -
ATP:pyruvate 2-O-phosphotransferase | pyruvate + ATP <=> H(+) + ADP + phosphoenolpyruvate | intracellular | 2.7.1.40 | Celgi_1815 or Celgi_2121 | -
2-phospho-D-glycerate hydro-lyase (phosphoenolpyruvate-forming) | H2O + phosphoenolpyruvate <=> 2-phospho-D-glycerate | intracellular | 4.2.1.11 | Celgi_0633 | -
2-Phospho-D-glycerate 2,3-phosphomutase | 3-phospho-D-glycerate <=> 2-phospho-D-glycerate | intracellular | 5.4.2.1, 5.4.2.4 | Celgi_0279 or Celgi_0384 or Celgi_1186 or Celgi_1369 or Celgi_3088 | -
ATP:D-fructose-6-phosphate 1-phosphotransferase | H(+) + D-fructofuranose 1,6-bisphosphate(4-) + ADP <=> ATP + beta-D-fructofuranose 6-phosphate(2-) | intracellular | 2.7.1.11 | Celgi_1623 or Celgi_2417 | -
alpha-D-Glucose 6-phosphate ketol-isomerase | beta-D-fructofuranose 6-phosphate(2-) <=> alpha-D-glucose 6-phosphate(2-) | intracellular | 5.3.1.9 | Celgi_2247 | -
Protein-N(pai)-phosphohistidine:sugar N(pai)-phosphotransferase | 2 H(+) + alpha-D-glucose 6-phosphate(2-) + Protein histidine <=> D-glucopyranose + Protein N(pi)-phospho-L-histidine | intracellular | 2.7.1.69 | Celgi_2204 | -
Protein-N(pai)-phosphohistidine:sugar N(pai)-phosphotransferase | 2 H(+) + arbutin 6-phosphate + Protein histidine <=> hydroquinone O-beta-D-glucopyranoside + Protein N(pi)-phospho-L-histidine | intracellular | 2.7.1.69 | Celgi_2204 | -
Protein-N(pai)-phosphohistidine:sugar N(pai)-phosphotransferase | 2 H(+) + salicin-6-phosphate + Protein histidine <=> salicin + Protein N(pi)-phospho-L-histidine | intracellular | 2.7.1.69 | Celgi_2204 | -
alpha-D-Glucose 1-phosphate 1,6-phosphomutase | alpha-D-glucose 6-phosphate(2-) <=> alpha-D-glucose 1-phosphate(2-) | intracellular | 5.4.2.10, 5.4.2.2, 5.4.2.5, 5.4.2.6, 5.4.2.8 | Celgi_0170 | -
alpha-D-Glucose 6-phosphate ketol-isomerase | alpha-D-glucose 6-phosphate(2-) <=> beta-D-glucose 6-phosphate(2-) | intracellular | 5.1.3.15, 5.3.1.9 | Celgi_2247 | -
D-glucose-6-phosphate aldose-ketose-isomerase | beta-D-fructofuranose 6-phosphate(2-) <=> beta-D-glucose 6-phosphate(2-) | intracellular | 5.3.1.9 | Celgi_2247 | -
ATP:beta-D-glucose 6-phosphotransferase | H(+) + beta-D-glucose 6-phosphate(2-) + ADP <=> beta-D-glucose + ATP | intracellular | 2.7.1.1, 2.7.1.2 | Celgi_1432 or Celgi_0849 or Celgi_1378 | -
Polyphosphate:D-glucose 6-phosphotransferase | beta-D-glucose + an oligophosphate <=> an oligophosphate + beta-D-glucose 6-phosphate(2-) | intracellular | 2.7.1.63 | Celgi_0849 or Celgi_1378 or Celgi_1432 | -
Polyphosphate:D-glucose 6-phosphotransferase | an oligophosphate + alpha-D-glucose <=> an oligophosphate + alpha-D-glucose 6-phosphate(2-) | intracellular | 2.7.1.63 | Celgi_0849 or Celgi_1378 or Celgi_1432 | -
ATP:alpha-D-glucose 6-phosphotransferase | H(+) + alpha-D-glucose 6-phosphate(2-) + ADP <=> ATP + alpha-D-glucose | intracellular | 2.7.1.1, 2.7.1.2 | Celgi_1432 or Celgi_0849 or Celgi_1378 | -
alpha-D-Glucose 6-phosphate phosphohydrolase | H2O + alpha-D-glucose 6-phosphate(2-) <=> phosphate + alpha-D-glucose | intracellular | 3.1.3.9 | Celgi_0849 or Celgi_1378 or Celgi_1432 | -
ADP:D-glucose 6-phosphotransferase | H(+) + AMP + alpha-D-glucose 6-phosphate(2-) <=> ADP + alpha-D-glucose | intracellular | 2.7.1.147 | Celgi_0849 or Celgi_1378 or Celgi_1432 | -
ADP:D-glucose 6-phosphotransferase | H(+) + AMP + beta-D-glucose 6-phosphate(2-) <=> beta-D-glucose + ADP | intracellular | 2.7.1.147 | Celgi_0849 or Celgi_1378 or Celgi_1432 | -
D-Fructose-1,6-bisphosphate 1-phosphohydrolase | H2O + D-fructofuranose 1,6-bisphosphate(4-) <=> beta-D-fructofuranose 6-phosphate(2-) + phosphate | intracellular | 3.1.3.11 | Celgi_1623 or Celgi_2417 | -
ADP:D-fructose-6-phosphate 1-phosphotransferase | H(+) + AMP + D-fructofuranose 1,6-bisphosphate(4-) <=> ADP + beta-D-fructofuranose 6-phosphate(2-) | intracellular | 2.7.1.146 | Celgi_1623 or Celgi_2417 | -
ATP:3-phospho-D-glycerate 1-phosphotransferase | 3-phosphonato-D-glyceroyl phosphate(4-) + ADP <=> 3-phospho-D-glycerate + ATP | intracellular | 2.7.2.3 | Celgi_1642 | -
Acetate:CoA ligase (AMP-forming) | diphosphate(3-) + AMP + acetyl-CoA(4-) <=> CoA + acetate + ATP | intracellular | 6.2.1.1 | Celgi_2636 | -
Acetate:CoA ligase (ADP-forming) | CoA + acetate + ATP <=> acetyl-CoA(4-) + ADP + phosphate | intracellular | 6.2.1.13 | Celgi_2636 | -

Subsystem: Glycolysis / Gluconeogenesis